One subsystem of BY (cumbof/muODE), a genome-scale metabolic model of an organism or community that the file does not name: 7 reactions and 7 genes.

1. ATP:L-aspartate 4-phosphotransferase, EC 2.7.2.4
   ATP + L-Aspartate <=> ADP + 4-Phospho-L-aspartate  (cytosol)
   Genes: CM170637_1_1905 or CM170637_1_3327
   KEGG R00480; MetaNetX MNXR96085

2. L-Aspartate-4-semialdehyde:NADP+ oxidoreductase (phosphorylating), EC 1.2.1.11
   Phosphate + NADP + L-Aspartate4-semialdehyde <=> H+ + NADPH + 4-Phospho-L-aspartate  (cytosol)
   Genes: CM170637_1_551
   KEGG R02291; MetaNetX MNXR96039

3. L-Aspartate-4-semialdehyde hydro-lyase (adding pyruvate and cyclizing), EC 4.3.3.7
   Pyruvate + L-Aspartate4-semialdehyde => H2O + H+ + (2S,4S)-4-Hydroxy-2,3,4,5-tetrahydrodipicolinate  (cytosol)
   Genes: CM170637_1_3616

4. 2,3,4,5-Tetrahydrodipicolinate:NAD+ oxidoreductase, EC 1.17.1.8
   H+ + NADH + (2S,4S)-4-Hydroxy-2,3,4,5-tetrahydrodipicolinate => H2O + NAD + tetrahydrodipicolinate  (cytosol)
   Genes: CM170637_1_844

5. 2,3,4,5-Tetrahydrodipicolinate:NADP+ oxidoreductase, EC 1.17.1.8
   H+ + NADPH + (2S,4S)-4-Hydroxy-2,3,4,5-tetrahydrodipicolinate => H2O + NADP + tetrahydrodipicolinate  (cytosol)
   Genes: CM170637_1_844

6. LL-2,6-Diaminoheptanedioate 2-epimerase, EC 5.1.1.7
   LL-2,6-Diaminopimelate <=> meso-2,6-Diaminopimelate  (cytosol)
   Genes: CM170637_1_3529
   KEGG R02735; MetaNetX MNXR97143

7. meso-2,6-diaminoheptanedioate carboxy-lyase (L-lysine-forming), EC 4.1.1.20
   H+ + meso-2,6-Diaminopimelate => CO2 + L-Lysine  (cytosol)
   Genes: CM170637_1_3328
   KEGG R00451; MetaNetX MNXR97141

Genes: CM170637_1_3328, CM170637_1_1905, CM170637_1_3327, CM170637_1_551, CM170637_1_3616, CM170637_1_3529, CM170637_1_844

Subsystem: L-lysine biosynthesis II